One subsystem of Gut microbiome atlas model msp_0054, a genome-scale metabolic model of Bacteroides nordii (metagenomic species pangenome msp_0054): 4 reactions.
The model file names no subsystems; reactions are grouped by the subsystem or pathway that their identifiers have in BiGG, VMH, KEGG or MetaCyc, so a group may be only a fragment of its pathway.

- H2O + 1,3,4,6-Tetrachloro-1,4-cyclohexadiene <-> H+ + Cl- + 2,4,5-Trichloro-2,5-cyclohexadiene-1-ol in the cytosol. 1,3,4,6-Tetrachloro-1,4-cyclohexadiene chlorohydrolase (EC 3.8.1.5), no gene assigned.
- H2O + 2,4,5-Trichloro-2,5-cyclohexadiene-1-ol <-> H+ + Cl- + 2,5-Dichloro-2,5-cyclohexadiene-1,4-diol in the cytosol. rxn03671 (EC 3.8.1.5), no gene assigned.
- H2O + beta-BHC <-> H+ + Cl- + beta-2,3,4,5,6-Pentachlorocyclohexanol in the cytosol. beta-hexachlorocyclohexane halidohydrolase (EC 3.8.1.5), no gene assigned.
- H2O + beta-2,3,4,5,6-Pentachlorocyclohexanol <-> H+ + Cl- + beta-2,3,5,6-Tetrachloro-1,4-cyclohexanediol in the cytosol. beta-2,3,4,5,6-Pentachlorocyclohexanol halidohydrolase (EC 3.8.1.5), no gene assigned.

Subsystem: Chlorocyclohexane and chlorobenzene degradation